Path2Models BMID000000142434: Lysine degradation
Organism: Propionibacterium acnes HL096PA1
3 reactions and 3 genes.
The model assigns no subsystems; reactions are grouped by the KEGG pathway of their KEGG reaction, so a group may be only a fragment of its pathway. Arrows are two-way because the pipeline did not curate directions.

1. (S)-3-Hydroxybutanoyl-CoA hydro-lyase (MNXR1863_i), EC 4.2.1.-, 4.2.1.116, 4.2.1.17, 4.2.1.55
   H2O + crotonoyl-CoA(4-) <=> (S)-3-hydroxybutanoyl-CoA(4-)  (intracellular)
   Genes: PAGK_1814

2. 2-Oxoadipate:lipoamde 2-oxidoreductase(decarboxylating and acceptor-succinylating) (MNXR48472_i), EC 1.2.4.2
   2 H(+) + 2-oxoadipate(2-) + Enzyme N6-(lipoyl)lysine <=> CO(2) + [Dihydrolipoyllysine-residue succinyltransferase] S-glutaryldihydrolipoyllysine  (intracellular)
   Genes: PAGK_0894

3. Glutaryl-CoA:dihydrolipoamide S-succinyltransferase (MNXR15077_i), EC 2.3.1.61
   dihydrolipoylprotein + glutaryl-CoA(5-) <=> CoA + [Dihydrolipoyllysine-residue succinyltransferase] S-glutaryldihydrolipoyllysine  (intracellular)
   Genes: PAGK_1436

Genes: PAGK_1814, PAGK_0894, PAGK_1436